Cucumber (AsaLap/PlantGEMs): Zeatin biosynthesis
Organism: an organism or community that the file does not name
3 reactions and 20 genes.

1. ATIPT6 (Arabidopsis thaliana isopentenyltransferase 6); adenylate dimethylallyltransferase  [SP:tr:Q9C6L1_ARATH]
   Dimethylallyl diphosphate + ATP_c -> Isopentenyladenosine-5'-triphosphate + Pyrophosphate_c  (cytosol)
   Genes: CsGy5G024800.1 or CsGy6G003110.1 or CsGy6G014920.1 or CsGy3G013670.1 or CsGy7G015360.1 or CsGy3G013670.1 or CsGy6G014920.1 or CsGy7G015360.1 or CsGy7G010630.1

2. ATIPT6 (Arabidopsis thaliana isopentenyltransferase 6); adenylate dimethylallyltransferase  [SP:tr:Q9C6L1_ARATH]
   Dimethylallyl diphosphate + ADP_c -> Isopnetenyladenosine-5'-diphosphate + Pyrophosphate_c  (cytosol)
   Genes: CsGy5G024800.1 or CsGy6G003110.1 or CsGy6G014920.1 or CsGy3G013670.1 or CsGy7G015360.1 or CsGy3G013670.1 or CsGy6G014920.1 or CsGy7G015360.1 or CsGy7G010630.1

3. ATUGT85A1/UGT85A1 (UDP-GLUCOSYL TRANSFERASE 85A1); UDP-glycosyltransferase/ glucuronosyltransferase/ transferase, transferring glycosyl groups / transferase, transferring hexosyl groups  [SP:sp:COGT2_ARATH]
   Dihydrozeatin + UDP-glucose -> Dihydrozeatin-O-glucoside + UDP  (cytosol)
   Genes: CsGy3G042630.1 or CsGy7G005330.1 or CsGy7G004910.1 or CsGy7G004890.1 or CsGy7G005400.1 or CsGy7G005390.1 or CsGy7G005380.1 or CsGy7G005370.1 or CsGy7G005350.1 or CsGy6G002790.1 or CsGy3G031530.1 or CsGy3G031540.1 or CsGy3G031490.1 or CsGy3G031510.1 or CsGy6G002790.1